Cardiolipin Biosynthesis CL(16:0/18:0/18:2(9Z,12Z)/20:0) (SMP0098425, PW099448)

Organism: Drosophila melanogaster
Category: Metabolite Pathway / Metabolic

Description:
Cardiolipin (CL) is an important component of the inner mitochondrial membrane where it constitutes about 20% of the total lipid composition. It is essential for the optimal function of numerous enzymes that are involved in mitochondrial energy metabolism (Wikipedia). Cardiolipin biosynthesis occurs mainly in the mitochondria, but there also exists an alternative synthesis route for CDP-diacylglycerol that takes place in the endoplasmic reticulum. This second route may supplement this pathway. All membrane-localized enzymes are coloured dark green in the image. First, dihydroxyacetone phosphate (or glycerone phosphate) from glycolysis is used by the cytosolic enzyme glycerol-3-phosphate dehydrogenase [NAD(+)] to synthesize sn-glycerol 3-phosphate. Second, the mitochondrial outer membrane enzyme glycerol-3-phosphate acyltransferase esterifies an acyl-group to the sn-1 position of sn-glycerol 3-phosphate to form 1-acyl-sn-glycerol 3-phosphate (lysophosphatidic acid or LPA). Third, the enzyme 1-acyl-sn-glycerol-3-phosphate acyltransferase converts LPA into phosphatidic acid (PA or 1,2-diacyl-sn-glycerol 3-phosphate) by esterifying an acyl-group to the sn-2 position of the glycerol backbone. PA is then transferred to the inner mitochondrial membrane to continue cardiolipin synthesis. Fourth, magnesium-dependent phosphatidate cytidylyltransferase catalyzes the conversion of PA into CDP-diacylglycerol. Fifth, CDP-diacylglycerol--glycerol-3-phosphate 3-phosphatidyltransferase synthesizes phosphatidylglycerophosphate (PGP). Sixth, phosphatidylglycerophosphatase and protein-tyrosine phosphatase dephosphorylates PGP to form phosphatidylglycerol (PG). Last, cardiolipin synthase catalyzes the synthesis of cardiolipin by transferring a phosphatidyl group from a second CDP-diacylglycerol to PG. It requires a divalent metal cation cofactor.

Proteins:
Phosphatidate cytidylyltransferase (CdsA-RA, B6IDT4); BcDNA.GH07066 (mino, Q9Y137); 1-acyl-sn-glycerol-3-phosphate acyltransferase (Agpat1, Q9VYJ4); Glycerol-3-phosphate dehydrogenase [NAD(+)], cytoplasmic (Gpdh, Q9VML0); CDP-diacylglycerol--glycerol-3-phosphate 3-phosphatidyltransferase (PL D, Q9VE36); Phosphatidylglycerophosphatase and protein-tyrosine phosphatase 1 (PTPMT1, Q9VCI6); Probable cardiolipin synthase (CMP-forming) (CLS, Q9VBN4)

Metabolites:
CDP-DG(16:0/18:0); CDP-DG(18:2(9Z,12Z)/20:0); CL(16:0/18:0/18:2(9Z,12Z)/20:0); Coenzyme A; Cytidine monophosphate; Cytidine triphosphate; Dihydroxyacetone phosphate; Glycerol 3-phosphate; Hydrogen Ion; LPA(16:0/0:0); NAD; NADH; PA(16:0/18:0); PG(16:0/18:0); PGP(16:0/18:0); Palmityl-CoA; Phosphate; Pyrophosphate; Stearoyl-CoA; Water

Steps:
1. NADH + Dihydroxyacetone phosphate + Hydrogen Ion => NAD + Glycerol 3-phosphate; enzyme: Glycerol-3-phosphate dehydrogenase [NAD(+)], cytoplasmic (Gpdh)
2. Palmityl-CoA + Glycerol 3-phosphate => Coenzyme A + LPA(16:0/0:0); enzyme: BcDNA.GH07066 (mino)
3. Stearoyl-CoA + LPA(16:0/0:0) => Coenzyme A + PA(16:0/18:0); enzyme: 1-acyl-sn-glycerol-3-phosphate acyltransferase (Agpat1)
4. Transport: PA(16:0/18:0) [Mitochondrial Outer Membrane] => PA(16:0/18:0) [Mitochondrial Inner Membrane]
5. Cytidine triphosphate + PA(16:0/18:0) => CDP-DG(16:0/18:0) + Pyrophosphate; enzyme: Phosphatidate cytidylyltransferase (CdsA-RA); EC 2.7.7.41
6. CDP-DG(16:0/18:0) + Glycerol 3-phosphate => Cytidine monophosphate + PGP(16:0/18:0); enzyme: CDP-diacylglycerol--glycerol-3-phosphate 3-phosphatidyltransferase (PL D); EC 2.7.8.5
7. Water + PGP(16:0/18:0) => PG(16:0/18:0) + Phosphate; enzyme: Phosphatidylglycerophosphatase and protein-tyrosine phosphatase 1 (PTPMT1)
8. PG(16:0/18:0) + CDP-DG(18:2(9Z,12Z)/20:0) => Cytidine monophosphate + CL(16:0/18:0/18:2(9Z,12Z)/20:0); enzyme: Probable cardiolipin synthase (CMP-forming) (CLS)

Linked pathways:
Glycolysis via Dihydroxyacetone phosphate

References:
PMID 21676256, PMID 22409430, PMID 21985965, PMID 10731132, PMID 12537568, PMID 12537572